iFF708 (Sophlechim/Modelagem-in-silico-de-plataformas-microbianas-em-escala-gen-mica), a genome-scale metabolic model of Saccharomyces cerevisiae S288C: subsystems with one or two reactions

Beta-alanine metabolism
1. Aldehyde dehydrogenase, mitochondrial 1, EC 1.2.1.3
   4-aminobutanal_C4H9NO + NAD(+)_C21H27N7O14P2 -> gamma-aminobutyrate_C4H9NO2 + NADH_C21H29N7O14P2  (mitochondrion)
2. Aldehyde dehydrogenase 5, mitochondrial, EC 1.2.1.3
   (S)-lactaldehyde_C3H6O2 + NAD(+)_C21H27N7O14P2 <-> NADH_C21H29N7O14P2 + (S)-lactate_C3H6O3  (mitochondrion)
   Genes: ALD5 [YER073W]

Other
1. Biomass production
   0.0036 dTMP_C10H15N2O8P + 0.0017 phosphatidylserine_C8H12NO10PR2 + 0.0507 L-methionine_C5H11NO2S + 0.1647 L-proline_C5H9NO2 + 0.1339 L-phenylalanine_C9H11NO2 + 0.1854 L-serine_C3H7NO3 + 0.8079 mannan_C6H10O5 + 0.0015 zymosterol_C27H44O + 0.1017 L-asparagine_C4H8N2O3 + 0.046 AMP_C10H14N5O7P + 0.2975 L-aspartate_C4H7NO4 + 0.0066 L-cysteine_C3H7NO2S + 0.006 phosphatidylcholines_C10H19NO8PR2 + 0.0234 alpha,alpha-trehalose_C12H22O11 + 0.046 GMP_C10H14N5O8P + 0.0045 phosphatidylethanolamines_C7H12NO8PR2 + 0.0006 phosphatidate_C5H7O8PR2 + 0.1927 L-isoleucine_C6H13NO2 + 0.0007 ergosterol_C28H44O + 0.0053 1-phosphatidyl-1D-myo-inositols_C11H17O13PR2 + 0.2964 L-leucine_C6H13NO2 + 0.1914 L-threonine_C4H9NO3 + 0.0284 L-tryptophan_C11H12N2O2 + 0.0036 dAMP_C10H14N5O6P + 0.2646 L-valine_C5H11NO2 + 0.2862 L-lysine_C6H14N2O2 + 0.0599 UMP_C9H13N2O9P + 1.1348 1,3-beta-D-glucan + 0.0024 dGMP_C10H14N5O7P + 0.3018 L-glutamate_C5H9NO4 + 0.0066 triglycerides_C6H5O6R3 + 0.02 sulfate_H2O4S + 0.102 L-tyrosine_C9H11NO3 + 0.4588 L-alanine_C3H7NO2 + 59.276 ATP_C10H16N5O13P3 + 0.1054 L-glutamine_C5H10N2O3 + 0.0447 CMP_C9H14N3O8P + 0.5185 glycogen_C24H42O21 + 0.0024 dCMP_C9H14N3O7P + 0.2904 glycine_C2H5NO2 + 0.0663 L-histidine_C6H9N3O2 + 0.1607 L-arginine_C6H14N4O2 -> 59.305 phosphate_H3O4P + biomass + 59.276 ADP_C10H15N5O10P2  (cytosol)

Arabinose metabolism
1. D-arabinose dehydrogenase [NAD(P)+] heavy chain, EC 1.1.1.117
   D-arabinose_C5H10O5 + NADP(+)_C21H28N7O17P3 -> NADPH_C21H30N7O17P3 + D-arabinono-1,4-lactone_C5H8O5  (cytosol)
   Genes: ARA1 [YBR149W]
2. D-arabinose dehydrogenase [NAD(P)+] heavy chain, EC 1.1.1.117
   D-arabinose_C5H10O5 + NAD(+)_C21H27N7O14P2 -> D-arabinono-1,4-lactone_C5H8O5 + NADH_C21H29N7O14P2  (cytosol)
   Genes: ARA1 [YBR149W]

Cyanoamino acid metabolism
1. Probable hydrolase NIT2, EC 3.5.-.-
   gamma-amino-gamma-cyanobutanoate_C5H8N2O2 -> L-glutamate_C5H9NO4 + NH3_H3N  (cytosol)
   Genes: NIT2 [YJL126W]
2. Probable hydrolase NIT2, EC 3.5.-.-
   alpha-aminopropiononitrile_C3H6N2 -> NH3_H3N + L-alanine_C3H7NO2  (cytosol)
   Genes: NIT2 [YJL126W]

Glycerol phosphate shuttle
1. Transport of sn-glycerol 3-phosphate, mitochondrial
   sn-glycerol 3-phosphate_C3H9O6P [cytosol] -> sn-glycerol 3-phosphate_C3H9O6P [mitochondrion]
2. Transport of glycerone phosphate, mitochondrial
   glycerone phosphate_C3H7O6P [mitochondrion] -> glycerone phosphate_C3H7O6P [cytosol]

3HP production
1. Beta-alanine production from aspartate
   L-aspartate_C4H7NO4 -> CO2_CO2 + beta-alanine_C3H7NO2  (cytosol)